One subsystem of Path2Models BMID000000141721, a genome-scale metabolic model of Thermoanaerobacter sp. (strain X513): 3 reactions and 1 gene.
The model assigns no subsystems; reactions are grouped by the KEGG pathway of their KEGG reaction, so a group may be only a fragment of its pathway. Arrows are two-way because the pipeline did not curate directions.

1. R05657, EC 2.1.1.-
   1-phenanthrol + CH3-R ⇌ L-argininium(1+) + 1-methoxyphenanthrene  (intracellular)
   Genes: Thet_1693

2. R09180, EC 2.1.1.-
   CH3-R + 1-Hydroxy-6-methoxypyrene ⇌ 1,6-Dimethoxypyrene + L-argininium(1+)  (intracellular)
   Genes: Thet_1693

3. R09177, EC 2.1.1.-
   H(+) + S-adenosyl-L-homocysteine + 1-Methoxypyrene ⇌ S-adenosyl-L-methionine + 1-Hydroxypyrene  (intracellular)
   Genes: Thet_1693

Subsystem: Polycyclic aromatic hydrocarbon degradation